Beta oxidation of unsaturated fatty acids (n-7) (peroxisomal) in Homo sapiens
Subsystem of blankName (saracardoso/Metabolic_Models), a genome-scale metabolic model of Homo sapiens. It holds 8 reactions and 9 genes.

1. MAR03356, EC 1.3.3.6
   (13Z)-eicosenoyl-CoA + O2 -> H2O2 + trans,cis-2,13-eicosadienoyl-CoA  (peroxisome)
   Genes: ACOX3 or ACOX1

2. MAR03357, EC 4.2.1.17
   H2O + trans,cis-2,13-eicosadienoyl-CoA -> 3(S)-hydroxy-13-cis-eicosenoyl-CoA  (peroxisome)
   Genes: HADHA and EHHADH and ECI1 and ECI2

3. MAR03358, EC 1.1.1.35, 1.1.1.211
   3(S)-hydroxy-13-cis-eicosenoyl-CoA + NAD+ -> 3-oxo-13-cis-eicosenoyl-CoA + H+ + NADH  (peroxisome)
   Genes: ACAA1 and EHHADH and HSD17B4

4. MAR03359, EC 2.3.1.16
   3-oxo-13-cis-eicosenoyl-CoA + CoA -> acetyl-CoA + cis-vaccenoyl-CoA  (peroxisome)
   Genes: ACAA1 and MYO5B

5. MAR03360, EC 1.3.3.6
   cis-vaccenoyl-CoA + O2 -> H2O2 + trans,cis-octadeca-2,11-dienoyl-CoA  (peroxisome)
   Genes: ACOX3 or ACOX1

6. MAR03361, EC 4.2.1.17
   H2O + trans,cis-octadeca-2,11-dienoyl-CoA -> (S)-3-hydroxy-11-cis-octadecenoyl-CoA  (peroxisome)
   Genes: HADHA and EHHADH and ECI1 and ECI2

7. MAR03362, EC 1.1.1.35, 1.1.1.211
   (S)-3-hydroxy-11-cis-octadecenoyl-CoA + NAD+ -> 3-oxo-11-cis-octadecenoyl-CoA + H+ + NADH  (peroxisome)
   Genes: ACAA1 and EHHADH and HSD17B4

8. MAR03363, EC 2.3.1.16
   3-oxo-11-cis-octadecenoyl-CoA + CoA -> acetyl-CoA + palmitoleoyl-CoA  (peroxisome)
   Genes: ACAA1 and MYO5B

Genes: ACOX3, ACOX1, HADHA, EHHADH, ECI1, ECI2, ACAA1, HSD17B4, MYO5B